A KEGG organism pathway
Organism: Mycobacterium shottsii (Prokaryotes > Bacteria > Actinomycetota > Mycobacterium)
Derived from the reference map by orthology, which does not show that the pathway is active here.

Reaction sequence 1:
(1) Nitrate => Nitrite. Nitrite + Acceptor + H2O <=> Nitrate + Reduced acceptor (R00798, EC 1.7.99.-). Catalysed by assimilatory nitrate reductase catalytic subunit: MSHO_33150.
(2) Nitrite => Ammonia. Ammonia + 3 NAD+ + 2 H2O <=> Nitrite + 3 NADH + 3 H+ (R00787, EC 1.7.1.15). Catalysed by nitrite reductase (NADH) large subunit: nirB (MSHO_19150); nitrite reductase (NADH) small subunit: nirD (MSHO_19170). Alternatively: Ammonia + 2 H2O + 6 Ferricytochrome c <=> Nitrite + 6 Ferrocytochrome c + 6 H+ (R05712, EC 1.7.2.2). Catalysed by cytochrome c nitrite reductase small subunit: MSHO_53480.

Name of this pathway: Nitrogen cycle - Mycobacterium shottsii
KEGG pathway msho01310
Class: Pathway map
